Alternate Carbon Metabolism in Syntrophus gentianae DSM 8423
Subsystem of EMBL GEMs Syntrophus gentianae DSM 8423, a genome-scale metabolic model of Syntrophus gentianae DSM 8423. It holds 45 reactions and 35 genes.
The model file names no subsystems; reactions are grouped by the subsystem or pathway that their identifiers have in BiGG, VMH, KEGG or MetaCyc, so a group may be only a fragment of its pathway.

reaction | equation | compartment | EC | gene rule | PMID
A5PISO: Arabinose-5-phosphate isomerase | D-Ribulose 5-phosphate <=> D-Arabinose 5-phosphate | cytosol | 5.3.1.13 | WP_093882983.1 | -
ACAFDOR: Acetaldehyde:ferredoxin oxidoreductase | Acetaldehyde + H2O + Ferredoxin (oxidized form 4:2) => Acetate + 3 H+ + Ferredoxin (reduced form 4:2) | cytosol | - | WP_093882548.1 | -
BUTAFDOR: Butyraldehyde:ferredoxin oxidoreductase | Butanal + H2O + Ferredoxin (oxidized form 4:2) <=> Butyrate (n-C4:0) + 3 H+ + Ferredoxin (reduced form 4:2) | cytosol | - | WP_093882548.1 | -
POR3b: Pyruvate synthase | 2-Oxobutanoate + CoA + Ferredoxin (oxidized form 4:2) <=> CO2 + H+ + Propanoyl-CoA + Ferredoxin (reduced form 4:2) | cytosol | - | - | -
PTA2: Phosphate acetyltransferase | Phosphate + Propanoyl-CoA => CoA + Propanoyl phosphate | cytosol | 2.3.1.8 | WP_093882585.1 | -
PPAKr: Propionate kinase | ADP + Propanoyl phosphate <=> ATP + Propionate (n-C3:0) | cytosol | 2.7.2.15 | WP_093882090.1 or WP_093882698.1 | -
ACCOAL: Acetate-CoA ligase (ADP-forming) | ATP + CoA + Propionate (n-C3:0) => ADP + Phosphate + Propanoyl-CoA | cytosol | 6.2.1.13 | WP_093883557.1 | -
ACM6PH: N-acetylmuramate 6-phosphate hydrolase | N-acetylmuramate 6-phosphate + H2O => N-Acetyl-D-glucosamine 6-phosphate + D-Lactate | cytosol | 4.2.1.126 | - | -
ALCD1: Alcohol dehydrogenase (methanol) | Methanol + NAD+ <=> Formaldehyde + H+ + NADH | cytosol | 1.1.1.244 | WP_093884638.1 | -
ALCD19: Alcohol dehydrogenase (glycerol) | D-Glyceraldehyde + H+ + NADH <=> Glycerol + NAD+ | cytosol | 1.1.1.72 | WP_093882547.1 | -
ALCD4: Alcohol dehydrogenase (butanol) | NAD+ + Butanol <=> Butanal + H+ + NADH | cytosol | 1.1.1, 1.1.1.- | WP_093882547.1 or WP_093884638.1 | -
ALKP: Alkaline phosphatase | Dihydroxyacetone phosphate + H2O => Dihydroxyacetone + Phosphate | cytosol | 3.1.3.2 | WP_093883036.1 or WP_093884821.1 | -
ARABDI: L-fucose isomerase | D Arabinose <=> D-Ribulose | cytosol | 5.3.1.3 | WP_093883803.1 | -
CDGUNPD: 3,5-cyclic-nucleotide phosphodiesterase | H2O + Cyclic diguanosine monophosphate => H+ + 5-Phosphoguanylyl(3->5)guanosine | cytosol | - | WP_093881908.1 or WP_093882218.1 or WP_093882647.1 or WP_093883938.1 or WP_093883974.1 or WP_093883975.1 or WP_093884318.1 | -
CYTDH: Cytidine hydrolase | Cytidine + H2O => Cytosine + D-Ribose | cytosol | 3.2.2.8 | - | -
RBK: Ribokinase | ATP + D-Ribose => ADP + H+ + Alpha-D-Ribose 5-phosphate | cytosol | 2.7.1.15 | WP_093882940.1 | -
DC6PH: Diacetylchitobiose-6-phosphate hydrolase | Diacetylchitobiose-6-phosphate + H2O => N-Acetyl-D-glucosamine + N-Acetyl-D-glucosamine 6-phosphate | cytosol | - | - | -
FAO4: Fatty acid oxidation (Butanoyl-CoA ) | Butanoyl-CoA + FAD + H2O + NAD+ => Acetoacetyl-CoA + FADH2 + H+ + NADH | cytosol | - | - | -
HPYRI: Hydroxypyruvate isomerase | Hydroxypyruvate <=> 2-Hydroxy-3-oxopropanoate | cytosol | 5.3.1.22 | - | -
HPYRRx: Hydroxypyruvate reductase (NADH) | H+ + Hydroxypyruvate + NADH => (R)-Glycerate + NAD+ | cytosol | 1.1.1.81 | WP_093882334.1 or WP_093883118.1 | -
MLTG5: Maltodextrin glucosidase (maltoheptaose) | H2O + Maltoheptaose => D-Glucose + Maltohexaose | cytosol | 3.2.1.20 | WP_093883715.1 | -
MLTG4: Maltodextrin glucosidase (maltohexaose) | H2O + Maltohexaose => D-Glucose + Maltopentaose | cytosol | 3.2.1.20 | WP_093883715.1 | -
MLTG3: Maltodextrin glucosidase (maltopentaose) | H2O + Maltopentaose => D-Glucose + Maltotetraose | cytosol | 3.2.1.74 | WP_093883715.1 | -
MLTG2: Maltodextrin glucosidase (maltotetraose) | H2O + Maltotetraose => D-Glucose + Maltotriose | cytosol | - | WP_093883715.1 | -
MLTG1: Maltodextrin glucosidase (maltotriose) | H2O + Maltotriose => D-Glucose + Maltose | cytosol | 3.2.1.20 | WP_093883715.1 | -
MTI: Maltose trehalose isomerase | Trehalose <=> Maltose | cytosol | 5.4.99.16 | WP_093883715.1 | -
MMCD: Methylmalonyl-CoA decarboxylase | H+ + (S)-Methylmalonyl-CoA => CO2 + Propanoyl-CoA | cytosol | 4.1.1.9 | - | -
PACCOAE: Ring 1,2-phenylacetyl-CoA epoxidase (NADPH) | H+ + NADPH + O2 + Phenylacetyl-CoA => H2O + NADP+ + Ring 1,2-epoxyphenylacetyl-CoA | cytosol | - | - | -
REPHACCOAI: Ring 1,2-epoxyphenylacetyl-CoA isomerase (oxepin-CoA forming) | Ring 1,2-epoxyphenylacetyl-CoA <=> 2-oxepin-2(3H)-ylideneacetyl-CoA | cytosol | - | WP_093882816.1 | -
OXCOAHDH: Oxepin-CoA hydrolase/ 3-oxo-5,6-dehydrosuberyl-CoA semialdehyde dehydrogenase (NADP+) | 2-oxepin-2(3H)-ylideneacetyl-CoA + 2 H2O + NADP+ => 3-oxo-5,6-dehydrosuberyl-CoA + 2 H+ + NADPH | cytosol | - | - | -
OXDHCOAT: 3-oxo-5,6-dehydrosuberyl-CoA thiolase | 3-oxo-5,6-dehydrosuberyl-CoA + CoA => 2,3-dehydroadipyl-CoA + Acetyl-CoA | cytosol | 2.3.1.223 | - | -
DHACOAH: 2,3-dehydroadipyl-CoA hydratase | 2,3-dehydroadipyl-CoA + H2O <=> (3S)-3-Hydroxyadipyl-CoA | cytosol | 4.2.1.17 | WP_093882816.1 or WP_093882827.1 | -
HADPCOADH3: 3-hydroxyadipyl-CoA dehydrogenase (NAD+) | (3S)-3-Hydroxyadipyl-CoA + NAD+ <=> H+ + NADH + 3-Oxoadipyl-CoA | cytosol | 1.1.1.35 | WP_093883994.1 | -
PGMT: Phosphoglucomutase | D-Glucose 1-phosphate <=> D-Glucose 6-phosphate | cytosol | 5.4.2.5 | WP_093883382.1 or WP_093884734.1 | -
TRE6PS: Alpha,alpha-trehalose-phosphate synthase (UDP-forming) | D-Glucose 6-phosphate + UDPglucose => H+ + Alpha,alpha'-Trehalose 6-phosphate + UDP | cytosol | 2.4.1.15 | WP_093882091.1 | -
TRE6PH: Trehalose-6-phosphate hydrolase | H2O + Alpha,alpha'-Trehalose 6-phosphate => D-Glucose 6-phosphate + D-Glucose | cytosol | 3.2.1.93 | WP_093882900.1 or WP_093883715.1 | -
TRE6PP: Trehalose-phosphatase | H2O + Alpha,alpha'-Trehalose 6-phosphate => Phosphate + Trehalose | cytosol | 3.1.3.12 | WP_093882090.1 | -
PMANM: Phosphomannomutase | D-Mannose 1-phosphate <=> D-Mannose 6-phosphate | cytosol | 5.4.2.8 | WP_093883085.1 | -
MAN6PI: Mannose-6-phosphate isomerase | D-Mannose 6-phosphate <=> D-Fructose 6-phosphate | cytosol | 5.3.1.8 | WP_093884224.1 | -
MN6PP: Mannose 6-phosphate phosphatase | H2O + D-Mannose 6-phosphate => D-Mannose + Phosphate | cytosol | - | WP_093882467.1 | -
HEX4: Hexokinase (D-mannose:ATP) | ATP + D-Mannose => ADP + H+ + D-Mannose 6-phosphate | cytosol | 2.7.1.7 | - | -
PPAAFDOR: Propanal:ferredoxin oxidoreductase | H2O + Propanal + Ferredoxin (oxidized form 4:2) => 3 H+ + Propionate (n-C3:0) + Ferredoxin (reduced form 4:2) | cytosol | - | WP_093882548.1 | -
SUCR: Sucrose hydrolyzing enzyme | H2O + Sucrose => D-Fructose + D-Glucose | cytosol | 3.2.1.48 | WP_093883715.1 | -
HEX7: Hexokinase (D-fructose:ATP) | ATP + D-Fructose => ADP + D-Fructose 6-phosphate + H+ | cytosol | 2.7.1.4 | - | -
UDPG4E: UDPglucose 4-epimerase | UDPglucose <=> UDPgalactose | cytosol | 5.1.3.2 | WP_093881940.1 or WP_093882211.1 or WP_093883055.1 | -

Genes: WP_093882983.1, WP_093882548.1, WP_093883557.1, WP_093884638.1, WP_093882547.1, WP_093883036.1, WP_093884821.1, WP_093883803.1, WP_093881908.1, WP_093882218.1, WP_093882647.1, WP_093883938.1, WP_093883974.1, WP_093883975.1, WP_093884318.1, WP_093882816.1, WP_093882827.1, WP_093883994.1, WP_093882334.1, WP_093883118.1, WP_093884224.1, WP_093883715.1, WP_093882467.1, WP_093883382.1, WP_093884734.1, WP_093883085.1, WP_093882090.1, WP_093882698.1, WP_093882585.1, WP_093882940.1, WP_093882900.1, WP_093882091.1, WP_093881940.1, WP_093882211.1, WP_093883055.1